One subsystem of ModelinRefCondition_mgdg160_c (bgoli/cbmpy-dev), a genome-scale metabolic model of an organism or community that the file does not name: 7 reactions.
The model file names no subsystems; reactions are grouped by the subsystem or pathway that their identifiers have in BiGG, VMH, KEGG or MetaCyc, so a group may be only a fragment of its pathway.

reaction | equation | compartment | EC | gene rule | PMID
isocitrate dehydrogenase (NADP) | NADP+ + Isocitrate => CO2 + NADPH + 2-Oxoglutarate | cytosol | - | - | -
2 oxoglutarate decarboxylase | 2-Oxoglutarate + H+ => CO2 + Succinic semialdehyde | cytosol | 4.1.1.71 | - | -
Succinate dehydrogenase | Succinate [cytosol] + FAD [cytosol] <=> FADH2 [extracellular space] + Fumarate [cytosol] | several | 1.3.5.1 | - | -
fumarase | H2O + Fumarate <=> L-Malate | cytosol | 4.2.1.2 | - | -
malate dehydrogenase | NAD+ + L-Malate <=> H+ + NADH + Oxaloacetate | cytosol | 1.1.1.299, 1.1.1.37 | - | -
citrate synthase | H2O + Acetyl-CoA + Oxaloacetate => H+ + CoA + Citrate | cytosol | 2.3.3.1, 2.3.3.16, 2.3.3.3 | - | -
succinyl-CoA synthetase (ADP-forming) | ATP + CoA + Succinate <=> ADP + Phosphate + Succinyl-CoA | cytosol | 6.2.1.5 | - | -

Subsystem: Citric Acid Cycle